# Metabolic pathways - Salicibibacter cibarius (part 2 of 7)
KEGG pathway scia01100
Organism: Salicibibacter cibarius (Prokaryotes > Bacteria > Bacilli > Salicibibacter)
Derived from the reference map by orthology, which does not show that the pathway is active here.

[Histidine biosynthesis, PRPP => histidine (module M00026, complete in this genome)]
2. 1-(5-Phospho-D-ribosyl)-ATP <=> Phosphoribosyl-AMP. 1-(5-Phospho-D-ribosyl)-ATP + H2O <=> Phosphoribosyl-AMP + Diphosphate (R04035, EC 3.6.1.31). Catalysed by phosphoribosyl-AMP cyclohydrolase / phosphoribosyl-ATP pyrophosphohydrolase: HUG15_21335.
3. Phosphoribosyl-AMP <=> 5-(5-Phospho-D-ribosylaminoformimino)-1-(5-phosphoribosyl)-imidazole-4-carboxamide. Phosphoribosyl-AMP + H2O <=> 5-(5-Phospho-D-ribosylaminoformimino)-1-(5-phosphoribosyl)-imidazole-4-carboxamide (R04037, EC 3.5.4.19). Catalysed by phosphoribosyl-AMP cyclohydrolase / phosphoribosyl-ATP pyrophosphohydrolase: HUG15_21335.
4. 5-(5-Phospho-D-ribosylaminoformimino)-1-(5-phosphoribosyl)-imidazole-4-carboxamide <=> N-(5'-Phospho-D-1'-ribulosylformimino)-5-amino-1-(5''-phospho-D-ribosyl)-4-imidazolecarboxamide (R04640, EC 5.3.1.16). Catalysed by phosphoribosylformimino-5-aminoimidazole carboxamide ribotide isomerase: hisA (HUG15_21345).
5. N-(5'-Phospho-D-1'-ribulosylformimino)-5-amino-1-(5''-phospho-D-ribosyl)-4-imidazolecarboxamide <=> D-erythro-1-(Imidazol-4-yl)glycerol 3-phosphate. N-(5'-Phospho-D-1'-ribulosylformimino)-5-amino-1-(5''-phospho-D-ribosyl)-4-imidazolecarboxamide + L-Glutamine <=> D-erythro-1-(Imidazol-4-yl)glycerol 3-phosphate + 1-(5'-Phosphoribosyl)-5-amino-4-imidazolecarboxamide + L-Glutamate (R04558, EC 4.3.2.10). Catalysed by imidazole glycerol-phosphate synthase subunit HisF: hisF (HUG15_21340); imidazole glycerol-phosphate synthase subunit HisH: hisH (HUG15_21350).
6. D-erythro-1-(Imidazol-4-yl)glycerol 3-phosphate <=> 3-(Imidazol-4-yl)-2-oxopropyl phosphate. D-erythro-1-(Imidazol-4-yl)glycerol 3-phosphate <=> 3-(Imidazol-4-yl)-2-oxopropyl phosphate + H2O (R03457, EC 4.2.1.19). Catalysed by imidazoleglycerol-phosphate dehydratase: hisB (HUG15_21355).
7. 3-(Imidazol-4-yl)-2-oxopropyl phosphate <=> L-Histidinol phosphate. L-Histidinol phosphate + 2-Oxoglutarate <=> 3-(Imidazol-4-yl)-2-oxopropyl phosphate + L-Glutamate (R03243, EC 2.6.1.9). Catalysed by histidinol-phosphate aminotransferase: HUG15_10965.
8. L-Histidinol phosphate <=> L-Histidinol. L-Histidinol phosphate + H2O <=> L-Histidinol + Orthophosphate (R03013, EC 3.1.3.15). Catalysed by histidinol-phosphatase (PHP family): hisJ (HUG15_18245).
9. L-Histidinol <=> L-Histidinal. L-Histidinol + NAD+ <=> L-Histidinal + NADH + H+ (R03012, EC 1.1.1.23). Catalysed by histidinol dehydrogenase: hisD (HUG15_21360).
10. L-Histidinal <=> L-Histidine. L-Histidinal + H2O + NAD+ <=> L-Histidine + NADH + H+ (R01163, EC 1.1.1.23). Catalysed by histidinol dehydrogenase: hisD.

[Lysine biosynthesis, acetyl-DAP pathway, aspartate => lysine (module M00525, complete in this genome)]
1. L-Aspartate <=> 4-Phospho-L-aspartate. ATP + L-Aspartate <=> ADP + 4-Phospho-L-aspartate (R00480, EC 2.7.2.4). Catalysed by aspartate kinase: dapG (HUG15_12710), HUG15_15070.
2. 4-Phospho-L-aspartate <=> L-Aspartate 4-semialdehyde. L-Aspartate 4-semialdehyde + Orthophosphate + NADP+ <=> 4-Phospho-L-aspartate + NADPH + H+ (R02291, EC 1.2.1.11). Catalysed by aspartate-semialdehyde dehydrogenase: HUG15_12715.
3. L-Aspartate 4-semialdehyde <=> (2S,4S)-4-Hydroxy-2,3,4,5-tetrahydrodipicolinate. L-Aspartate 4-semialdehyde + Pyruvate <=> (2S,4S)-4-Hydroxy-2,3,4,5-tetrahydrodipicolinate + H2O (R10147, EC 4.3.3.7). Catalysed by 4-hydroxy-tetrahydrodipicolinate synthase: dapA (HUG15_11270), dapA (HUG15_20525), HUG15_20795.
4. (2S,4S)-4-Hydroxy-2,3,4,5-tetrahydrodipicolinate <=> 2,3,4,5-Tetrahydrodipicolinate. 2,3,4,5-Tetrahydrodipicolinate + NAD+ + H2O <=> (2S,4S)-4-Hydroxy-2,3,4,5-tetrahydrodipicolinate + NADH + H+ (R04198, EC 1.17.1.8). Catalysed by 4-hydroxy-tetrahydrodipicolinate reductase: HUG15_11030. Alternatively: 2,3,4,5-Tetrahydrodipicolinate + NADP+ + H2O <=> (2S,4S)-4-Hydroxy-2,3,4,5-tetrahydrodipicolinate + NADPH + H+ (R04199, EC 1.17.1.8). Catalysed by 4-hydroxy-tetrahydrodipicolinate reductase: HUG15_11030.
5. 2,3,4,5-Tetrahydrodipicolinate <=> N-Acetyl-L-2-amino-6-oxopimelate. 2,3,4,5-Tetrahydrodipicolinate + Acetyl-CoA + H2O <=> N-Acetyl-L-2-amino-6-oxopimelate + CoA (R04364, EC 2.3.1.89). Catalysed by tetrahydrodipicolinate N-acetyltransferase: dapD (HUG15_15330).
6. N-Acetyl-L-2-amino-6-oxopimelate <=> N6-Acetyl-LL-2,6-diaminoheptanedioate. N6-Acetyl-LL-2,6-diaminoheptanedioate + 2-Oxoglutarate <=> N-Acetyl-L-2-amino-6-oxopimelate + L-Glutamate (R04467, EC 2.6.1.-). Catalysed by aminotransferase: HUG15_11925.
7. N6-Acetyl-LL-2,6-diaminoheptanedioate <=> LL-2,6-Diaminoheptanedioate. N6-Acetyl-LL-2,6-diaminoheptanedioate + H2O <=> Acetate + LL-2,6-Diaminoheptanedioate (R02733, EC 3.5.1.47). Catalysed by N-acetyldiaminopimelate deacetylase: HUG15_15325.
8. LL-2,6-Diaminoheptanedioate <=> meso-2,6-Diaminoheptanedioate (R02735, EC 5.1.1.7). Catalysed by diaminopimelate epimerase: HUG15_19235.
9. meso-2,6-Diaminoheptanedioate <=> L-Lysine. meso-2,6-Diaminoheptanedioate <=> L-Lysine + CO2 (R00451, EC 4.1.1.20). Catalysed by diaminopimelate decarboxylase: lysA (HUG15_10605).

[Methionine biosynthesis, aspartate => homoserine => methionine (module M00017, complete in this genome)]
1. L-Aspartate <=> 4-Phospho-L-aspartate. Reaction R00480 (dapG, HUG15_15070), as in step 1 of module M00525.
2. 4-Phospho-L-aspartate <=> L-Aspartate 4-semialdehyde. Reaction R02291 (HUG15_12715), as in step 2 of module M00525.
3. L-Aspartate 4-semialdehyde <=> L-Homoserine. L-Homoserine + NAD+ <=> L-Aspartate 4-semialdehyde + NADH + H+ (R01773, EC 1.1.1.3). Catalysed by homoserine dehydrogenase: HUG15_11250, HUG15_19275. Alternatively: L-Homoserine + NADP+ <=> L-Aspartate 4-semialdehyde + NADPH + H+ (R01775, EC 1.1.1.3). Catalysed by homoserine dehydrogenase: HUG15_11250, HUG15_19275.
4. L-Homoserine <=> O-Succinyl-L-homoserine. Succinyl-CoA + L-Homoserine <=> CoA + O-Succinyl-L-homoserine (R01777, EC 2.3.1.46). Catalysed by homoserine O-succinyltransferase/O-acetyltransferase: metA (HUG15_12065).
5. O-Succinyl-L-homoserine <=> L-Cystathionine. O-Succinyl-L-homoserine + L-Cysteine <=> L-Cystathionine + Succinate (R03260, EC 2.5.1.48). Catalysed by cystathionine gamma-synthase: HUG15_10785.
6. From the product of step 3: L-Homoserine <=> O-Phospho-L-homoserine. ATP + L-Homoserine <=> ADP + O-Phospho-L-homoserine (R01771, EC 2.7.1.39). Catalysed by homoserine kinase: HUG15_19265.
7. O-Phospho-L-homoserine <=> L-Cystathionine. Reaction R13363. No gene is listed for this step.
8. L-Cystathionine <=> L-Homocysteine. L-Cystathionine + H2O <=> L-Homocysteine + Ammonia + Pyruvate (R01286, EC 4.4.1.13). Catalysed by cysteine-S-conjugate beta-lyase: HUG15_18890.
9. L-Homocysteine <=> L-Methionine. 5-Methyltetrahydrofolate + L-Homocysteine <=> Tetrahydrofolate + L-Methionine (R00946, EC 2.1.1.13). Catalysed by methionine synthase / methylenetetrahydrofolate reductase (NADH): HUG15_10790. Alternatively: 5-Methyltetrahydropteroyltri-L-glutamate + L-Homocysteine <=> Tetrahydropteroyltri-L-glutamate + L-Methionine (R04405, EC 2.1.1.14). Catalysed by 5-methyltetrahydropteroyltriglutamate--homocysteine methyltransferase: metE (HUG15_22390).

[Gluconeogenesis, oxaloacetate => fructose-6P (module M00003, complete in this genome)]
1. Oxaloacetate <=> Phosphoenolpyruvate. ATP + Oxaloacetate <=> ADP + Phosphoenolpyruvate + CO2 (R00341, EC 4.1.1.49). Catalysed by phosphoenolpyruvate carboxykinase (ATP): pckA (HUG15_18805).
2. Phosphoenolpyruvate <=> 2-Phospho-D-glycerate. Reaction R00658 (eno), as in step 9 of module M00001.
3. 2-Phospho-D-glycerate <=> 3-Phospho-D-glycerate. Reaction R01518 (HUG15_21250, HUG15_06880), as in step 8 of module M00001.
4. 3-Phospho-D-glycerate <=> 3-Phospho-D-glyceroyl phosphate. Reaction R01512 (HUG15_21260), as in step 7 of module M00001.
5. 3-Phospho-D-glyceroyl phosphate <=> D-Glyceraldehyde 3-phosphate. Reaction R01061 (gap, HUG15_17875), as in step 6 of module M00001. Alternatively: Reaction R01063 (HUG15_17875), as in step 6 of module M00001.
6. D-Glyceraldehyde 3-phosphate <=> Glycerone phosphate. Reaction R01015 (HUG15_21255), as in step 5 of module M00001.
7. Glycerone phosphate + D-Glyceraldehyde 3-phosphate <=> D-Fructose 1,6-bisphosphate. Reaction R01068 (HUG15_13555), as in step 4 of module M00001.
8. D-Fructose 1,6-bisphosphate <=> D-Fructose 6-phosphate. D-Fructose 1,6-bisphosphate + H2O <=> D-Fructose 6-phosphate + Orthophosphate (R00762, EC 3.1.3.11). Catalysed by fructose-1,6-bisphosphatase II: glpX (HUG15_19300), glpX (HUG15_22070).

[Heme biosynthesis, bacteria, glutamyl-tRNA => coproporphyrin III => heme (module M00926, complete in this genome)]
1. L-Glutamyl-tRNA(Glu) <=> (S)-4-Amino-5-oxopentanoate. L-Glutamyl-tRNA(Glu) + NADPH + H+ <=> (S)-4-Amino-5-oxopentanoate + tRNA(Glu) + NADP+ (R04109, EC 1.2.1.70). Catalysed by glutamyl-tRNA reductase: HUG15_17140.
2. (S)-4-Amino-5-oxopentanoate <=> 5-Aminolevulinate. 5-Aminolevulinate <=> (S)-4-Amino-5-oxopentanoate (R02272, EC 5.4.3.8). Catalysed by glutamate-1-semialdehyde 2,1-aminomutase: HUG15_08290, HUG15_16470, hemL (HUG15_17115).
3. 5-Aminolevulinate <=> Porphobilinogen. 2 5-Aminolevulinate <=> Porphobilinogen + 2 H2O (R00036, EC 4.2.1.24). Catalysed by porphobilinogen synthase: hemB (HUG15_17120).
4. Porphobilinogen <=> Hydroxymethylbilane. 4 Porphobilinogen + H2O <=> Hydroxymethylbilane + 4 Ammonia (R00084, EC 2.5.1.61). Catalysed by hydroxymethylbilane synthase: hemC (HUG15_17130).
5. Hydroxymethylbilane <=> Uroporphyrinogen III. Hydroxymethylbilane <=> Uroporphyrinogen III + H2O (R03165, EC 4.2.1.75). Catalysed by uroporphyrinogen-III synthase: HUG15_03525, HUG15_17125; uroporphyrinogen III methyltransferase / synthase: cobA (HUG15_15610).
6. Uroporphyrinogen III <=> Coproporphyrinogen III. Uroporphyrinogen III <=> Coproporphyrinogen III + 4 CO2 (R03197, EC 4.1.1.37). Catalysed by uroporphyrinogen decarboxylase: hemE (HUG15_08725).
7. Coproporphyrinogen III <=> Coproporphyrin III. Coproporphyrinogen III + 3 Oxygen <=> Coproporphyrin III + 3 Hydrogen peroxide (R04178, EC 1.3.3.15). Catalysed by protoporphyrinogen/coproporphyrinogen III oxidase: hemG (HUG15_08735).
8. Coproporphyrin III <=> Fe-coproporphyrin III. Fe-coproporphyrin III + 2 H+ <=> Coproporphyrin III + Fe2+ (R11329, EC 4.99.1.9). Catalysed by protoporphyrin/coproporphyrin ferrochelatase: hemH (HUG15_08730).
9. Fe-coproporphyrin III <=> Heme. Fe-coproporphyrin III + 2 Hydrogen peroxide <=> Heme + 2 CO2 + 4 H2O (R11522, EC 1.3.98.5). Catalysed by hydrogen peroxide-dependent heme synthase: HUG15_22380.

[Deoxyribonucleotide biosynthesis, ADP/GDP/CDP/UDP => dATP/dGTP/dCTP/dUTP (module M00053, complete in this genome)]
1. ADP <=> dADP. dADP + Thioredoxin disulfide + H2O <=> Thioredoxin + ADP (R02017, EC 1.17.4.1). Catalysed by ribonucleoside-diphosphate reductase alpha chain: HUG15_22235; ribonucleoside-diphosphate reductase beta chain: HUG15_02565, HUG15_04465, HUG15_22245.
2. dADP <=> dATP. ATP + dADP <=> ADP + dATP (R01137, EC 2.7.4.6). Catalysed by nucleoside-diphosphate kinase: ndk (HUG15_10910).
3. New starting compound: GDP <=> dGDP. dGDP + Thioredoxin disulfide + H2O <=> GDP + Thioredoxin (R02019, EC 1.17.4.1). Catalysed by ribonucleoside-diphosphate reductase alpha chain: HUG15_22235; ribonucleoside-diphosphate reductase beta chain: HUG15_02565, HUG15_04465, HUG15_22245.
4. dGDP <=> dGTP. ATP + dGDP <=> ADP + dGTP (R01857, EC 2.7.4.6). Catalysed by nucleoside-diphosphate kinase: ndk.
5. New starting compound: CDP <=> dCDP. dCDP + Thioredoxin disulfide + H2O <=> Thioredoxin + CDP (R02024, EC 1.17.4.1). Catalysed by ribonucleoside-diphosphate reductase alpha chain: HUG15_22235; ribonucleoside-diphosphate reductase beta chain: HUG15_02565, HUG15_04465, HUG15_22245.
6. dCDP <=> dCTP. ATP + dCDP <=> ADP + dCTP (R02326, EC 2.7.4.6). Catalysed by nucleoside-diphosphate kinase: ndk.
7. New starting compound: UDP <=> dUDP. dUDP + Thioredoxin disulfide + H2O <=> Thioredoxin + UDP (R02018, EC 1.17.4.1). Catalysed by ribonucleoside-diphosphate reductase alpha chain: HUG15_22235; ribonucleoside-diphosphate reductase beta chain: HUG15_02565, HUG15_04465, HUG15_22245.
8. dUDP <=> dUTP. ATP + dUDP <=> ADP + dUTP (R02331, EC 2.7.4.6). Catalysed by nucleoside-diphosphate kinase: ndk.

[Siroheme biosynthesis, glutamyl-tRNA => siroheme (module M00846, complete in this genome)]
1. L-Glutamyl-tRNA(Glu) <=> (S)-4-Amino-5-oxopentanoate. Reaction R04109 (HUG15_17140), as in step 1 of module M00926.
2. (S)-4-Amino-5-oxopentanoate <=> 5-Aminolevulinate. Reaction R02272 (HUG15_08290, HUG15_16470, hemL), as in step 2 of module M00926.
3. 5-Aminolevulinate <=> Porphobilinogen. Reaction R00036 (hemB), as in step 3 of module M00926.
4. Porphobilinogen <=> Hydroxymethylbilane. Reaction R00084 (hemC), as in step 4 of module M00926.
5. Hydroxymethylbilane <=> Uroporphyrinogen III. Reaction R03165 (HUG15_03525, HUG15_17125, cobA), as in step 5 of module M00926.
6. Uroporphyrinogen III <=> Precorrin 2. 2 S-Adenosyl-L-methionine + Uroporphyrinogen III <=> 2 S-Adenosyl-L-homocysteine + Precorrin 2 (R03194, EC 2.1.1.107). Catalysed by uroporphyrinogen III methyltransferase / synthase: cobA.
7. Precorrin 2 <=> Sirohydrochlorin. Precorrin 2 + NAD+ <=> Sirohydrochlorin + NADH + H+ (R03947, EC 1.3.1.76). Catalysed by precorrin-2 dehydrogenase: HUG15_03535.
8. Sirohydrochlorin <=> Siroheme. Siroheme + 2 H+ <=> Fe2+ + Sirohydrochlorin (R02864, EC 4.99.1.4). Catalysed by sirohydrochlorin ferrochelatase: HUG15_03530.

[PreQ1 biosynthesis, GTP => 7-Aminomethyl-7-deazaguanine (module M00988, complete in this genome)]
1. GTP <=> Formamidopyrimidine nucleoside triphosphate. GTP + H2O <=> Formamidopyrimidine nucleoside triphosphate (R00428, EC 3.5.4.16). Catalysed by GTP cyclohydrolase IA: folE (HUG15_10870).
2. Formamidopyrimidine nucleoside triphosphate <=> 2,5-Diaminopyrimidine nucleoside triphosphate. Formamidopyrimidine nucleoside triphosphate + H2O <=> 2,5-Diaminopyrimidine nucleoside triphosphate + Formate (R05046, EC 3.5.4.16). Catalysed by GTP cyclohydrolase IA: folE.
3. 2,5-Diaminopyrimidine nucleoside triphosphate <=> 2,5-Diamino-6-(5'-triphosphoryl-3',4'-trihydroxy-2'-oxopentyl)-amino-4-oxopyrimidine (R05048, EC 3.5.4.16). Catalysed by GTP cyclohydrolase IA: folE.
4. 2,5-Diamino-6-(5'-triphosphoryl-3',4'-trihydroxy-2'-oxopentyl)-amino-4-oxopyrimidine <=> 7,8-Dihydroneopterin 3'-triphosphate. 7,8-Dihydroneopterin 3'-triphosphate + H2O <=> 2,5-Diamino-6-(5'-triphosphoryl-3',4'-trihydroxy-2'-oxopentyl)-amino-4-oxopyrimidine (R04639, EC 3.5.4.16). Catalysed by GTP cyclohydrolase IA: folE.
5. 7,8-Dihydroneopterin 3'-triphosphate <=> 6-Carboxy-5,6,7,8-tetrahydropterin. 7,8-Dihydroneopterin 3'-triphosphate + H2O <=> 6-Carboxy-5,6,7,8-tetrahydropterin + Acetaldehyde + Triphosphate (R09959, EC 4.1.2.50). Catalysed by 6-pyruvoyltetrahydropterin/6-carboxytetrahydropterin synthase: HUG15_06680.
6. 6-Carboxy-5,6,7,8-tetrahydropterin <=> 7-Carboxy-7-carbaguanine. 6-Carboxy-5,6,7,8-tetrahydropterin <=> 7-Carboxy-7-carbaguanine + Ammonia (R10002, EC 4.3.99.3). Catalysed by 7-carboxy-7-deazaguanine synthase: queE (HUG15_06685).
7. 7-Carboxy-7-carbaguanine <=> 7-Cyano-7-carbaguanine. 2 ATP + Ammonia + 7-Carboxy-7-carbaguanine <=> 2 AMP + 2 Diphosphate + 7-Cyano-7-carbaguanine (R09978, EC 6.3.4.20). Catalysed by 7-cyano-7-deazaguanine synthase: queC (HUG15_06675).
8. 7-Cyano-7-carbaguanine <=> 7-Aminomethyl-7-carbaguanine. 7-Aminomethyl-7-carbaguanine + 2 NADP+ <=> 7-Cyano-7-carbaguanine + 2 NADPH + 2 H+ (R07605, EC 1.7.1.13). Catalysed by 7-cyano-7-deazaguanine reductase: queF (HUG15_06690).

[Methylcitrate cycle (module M00982, complete in this genome)]
1. Oxaloacetate + Propanoyl-CoA <=> 2-Methylcitrate. 2-Methylcitrate + CoA <=> Propanoyl-CoA + Oxaloacetate + H2O (R00931, EC 2.3.3.5). Catalysed by 2-methylcitrate synthase: citZ.
2. 2-Methylcitrate <=> 2-Methyl-trans-aconitate. Reaction R11263. No gene is listed for this step.
3. 2-Methyl-trans-aconitate <=> (Z)-But-2-ene-1,2,3-tricarboxylate. Reaction R11264. No gene is listed for this step.
  Alternative to steps 2-3: 2-Methylcitrate <=> (Z)-But-2-ene-1,2,3-tricarboxylate. 2-Methylcitrate <=> (Z)-But-2-ene-1,2,3-tricarboxylate + H2O (R04424, EC 4.2.1.79). Catalysed by 2-methylcitrate dehydratase: HUG15_07715.
4. (Z)-But-2-ene-1,2,3-tricarboxylate <=> (2S,3R)-3-Hydroxybutane-1,2,3-tricarboxylate. (2S,3R)-3-Hydroxybutane-1,2,3-tricarboxylate <=> (Z)-But-2-ene-1,2,3-tricarboxylate + H2O (R04425, EC 4.2.1.99). Catalysed by aconitate hydratase A / 2-methylisocitrate dehydratase: acnA.
5. (2S,3R)-3-Hydroxybutane-1,2,3-tricarboxylate <=> Succinate. (2S,3R)-3-Hydroxybutane-1,2,3-tricarboxylate <=> Pyruvate + Succinate (R00409, EC 4.1.3.30). Catalysed by isocitrate/methylisocitrate lyase: aceA (HUG15_17435); methylisocitrate lyase: prpB (HUG15_07720), HUG15_07840.
6. Succinate <=> Fumarate. Reaction R02164 (sdhA, sdhB, HUG15_17310), as in step 8 of module M00009.
7. Fumarate <=> (S)-Malate. Reaction R01082 (HUG15_13395, HUG15_13390, fumC), as in step 9 of module M00009.
8. (S)-Malate <=> Oxaloacetate. Reaction R00342 (mdh), as in step 10 of module M00009. Alternatively: Reaction R00361 (HUG15_20055), as in step 10 of module M00009.

[Shikimate pathway, phosphoenolpyruvate + erythrose-4P => chorismate (module M00022, complete in this genome)]
1. Phosphoenolpyruvate + D-Erythrose 4-phosphate <=> 2-Dehydro-3-deoxy-D-arabino-heptonate 7-phosphate. Phosphoenolpyruvate + D-Erythrose 4-phosphate + H2O <=> 2-Dehydro-3-deoxy-D-arabino-heptonate 7-phosphate + Orthophosphate (R01826, EC 2.5.1.54). Catalysed by 3-deoxy-7-phosphoheptulonate synthase / chorismate mutase: HUG15_18395.
2. 2-Dehydro-3-deoxy-D-arabino-heptonate 7-phosphate <=> 3-Dehydroquinate. 2-Dehydro-3-deoxy-D-arabino-heptonate 7-phosphate <=> 3-Dehydroquinate + Orthophosphate (R03083, EC 4.2.3.4). Catalysed by 3-dehydroquinate synthase: HUG15_10925.
3. 3-Dehydroquinate <=> 3-Dehydroshikimate. 3-Dehydroquinate <=> 3-Dehydroshikimate + H2O (R03084, EC 4.2.1.10). Catalysed by 3-dehydroquinate dehydratase I: aroD (HUG15_22290).
4. 3-Dehydroshikimate <=> Shikimate. Shikimate + NADP+ <=> 3-Dehydroshikimate + NADPH + H+ (R02413, EC 1.1.1.25). Catalysed by shikimate dehydrogenase: aroE (HUG15_09600).
5. Shikimate <=> Shikimate 3-phosphate. ATP + Shikimate <=> ADP + Shikimate 3-phosphate (R02412, EC 2.7.1.71). Catalysed by shikimate kinase: HUG15_22295.
6. Shikimate 3-phosphate <=> 5-O-(1-Carboxyvinyl)-3-phosphoshikimate. Phosphoenolpyruvate + Shikimate 3-phosphate <=> Orthophosphate + 5-O-(1-Carboxyvinyl)-3-phosphoshikimate (R03460, EC 2.5.1.19). Catalysed by 3-phosphoshikimate 1-carboxyvinyltransferase: aroA (HUG15_10975).
7. 5-O-(1-Carboxyvinyl)-3-phosphoshikimate <=> Chorismate. 5-O-(1-Carboxyvinyl)-3-phosphoshikimate <=> Chorismate + Orthophosphate (R01714, EC 4.2.3.5). Catalysed by chorismate synthase: aroC (HUG15_10920).

[NAD biosynthesis, aspartate => quinolinate => NAD (module M00115, complete in this genome)]
1. L-Aspartate <=> Iminoaspartate. L-Aspartate + Oxygen <=> Iminoaspartate + Hydrogen peroxide (R00481, EC 1.4.3.16). Catalysed by L-aspartate oxidase: nadB (HUG15_02990). Alternatively: L-Aspartate + NAD+ <=> Iminoaspartate + NADH + H+ (R07410, EC 1.4.1.21). Catalysed by aspartate dehydrogenase: nadX (HUG15_01715). Alternatively: L-Aspartate + NADP+ <=> Iminoaspartate + NADPH + H+ (R07407, EC 1.4.1.21). Catalysed by aspartate dehydrogenase: nadX.
2. Iminoaspartate <=> Quinolinate. Quinolinate + 2 H2O + Orthophosphate <=> Iminoaspartate + Glycerone phosphate (R04292, EC 2.5.1.72). Catalysed by quinolinate synthase: nadA (HUG15_03000).
3. Quinolinate <=> Nicotinate D-ribonucleotide. Nicotinate D-ribonucleotide + Diphosphate + CO2 <=> Quinolinate + 5-Phospho-alpha-D-ribose 1-diphosphate (R03348, EC 2.4.2.19). Catalysed by nicotinate-nucleotide pyrophosphorylase (carboxylating): nadC (HUG15_02995).
4. Nicotinate D-ribonucleotide <=> Deamino-NAD+. ATP + Nicotinate D-ribonucleotide <=> Diphosphate + Deamino-NAD+ (R03005, EC 2.7.7.18). Catalysed by nicotinate-nucleotide adenylyltransferase: HUG15_09610, nadD (HUG15_14690).
5. Deamino-NAD+ <=> NAD+. ATP + Deamino-NAD+ + Ammonia <=> AMP + Diphosphate + NAD+ (R00189, EC 6.3.1.5). Catalysed by NAD+ synthase: nadE (HUG15_12070).

[UDP-MurNAc biosynthesis, Fru-6P => UDP-MurNAc (module M00995, complete in this genome)]
1. D-Fructose 6-phosphate <=> D-Glucosamine 6-phosphate. L-Glutamine + D-Fructose 6-phosphate <=> L-Glutamate + D-Glucosamine 6-phosphate (R00768, EC 2.6.1.16). Catalysed by glutamine---fructose-6-phosphate transaminase (isomerizing): glmS (HUG15_04140).
2. D-Glucosamine 6-phosphate <=> alpha-D-Glucosamine 1-phosphate. alpha-D-Glucosamine 1-phosphate <=> D-Glucosamine 6-phosphate (R02060, EC 5.4.2.10). Catalysed by phosphoglucosamine mutase: HUG15_04130.
3. alpha-D-Glucosamine 1-phosphate <=> N-Acetyl-alpha-D-glucosamine 1-phosphate. Acetyl-CoA + alpha-D-Glucosamine 1-phosphate <=> CoA + N-Acetyl-alpha-D-glucosamine 1-phosphate (R05332, EC 2.3.1.157). Catalysed by bifunctional UDP-N-acetylglucosamine pyrophosphorylase / glucosamine-1-phosphate N-acetyltransferase: glmU (HUG15_00640).
4. N-Acetyl-alpha-D-glucosamine 1-phosphate <=> UDP-N-acetyl-alpha-D-glucosamine. UTP + N-Acetyl-alpha-D-glucosamine 1-phosphate <=> Diphosphate + UDP-N-acetyl-alpha-D-glucosamine (R00416, EC 2.7.7.23). Catalysed by bifunctional UDP-N-acetylglucosamine pyrophosphorylase / glucosamine-1-phosphate N-acetyltransferase: glmU.
5. UDP-N-acetyl-alpha-D-glucosamine <=> UDP-N-acetyl-3-(1-carboxyvinyl)-D-glucosamine. Phosphoenolpyruvate + UDP-N-acetyl-alpha-D-glucosamine <=> UDP-N-acetyl-3-(1-carboxyvinyl)-D-glucosamine + Orthophosphate (R00660, EC 2.5.1.7). Catalysed by UDP-N-acetylglucosamine 1-carboxyvinyltransferase: murA (HUG15_21930), HUG15_22075.
6. UDP-N-acetyl-3-(1-carboxyvinyl)-D-glucosamine <=> UDP-N-acetylmuramate. UDP-N-acetylmuramate + NAD+ <=> UDP-N-acetyl-3-(1-carboxyvinyl)-D-glucosamine + NADH + H+ (R03191, EC 1.3.1.98). Catalysed by UDP-N-acetylmuramate dehydrogenase: murB (HUG15_04995). Alternatively: UDP-N-acetylmuramate + NADP+ <=> UDP-N-acetyl-3-(1-carboxyvinyl)-D-glucosamine + NADPH + H+ (R03192, EC 1.3.1.98). Catalysed by UDP-N-acetylmuramate dehydrogenase: murB.

[Ornithine biosynthesis, glutamate => ornithine (module M00028, complete in this genome)]
1. L-Glutamate <=> N-Acetyl-L-glutamate. Acetyl-CoA + L-Glutamate <=> CoA + N-Acetyl-L-glutamate (R00259, EC 2.3.1.1). Catalysed by glutamate N-acetyltransferase / amino-acid N-acetyltransferase: argJ (HUG15_16355).
2. N-Acetyl-L-glutamate <=> N-Acetyl-L-glutamate 5-phosphate. ATP + N-Acetyl-L-glutamate <=> ADP + N-Acetyl-L-glutamate 5-phosphate (R02649, EC 2.7.2.8). Catalysed by acetylglutamate kinase: argB (HUG15_16350).
3. N-Acetyl-L-glutamate 5-phosphate <=> N-Acetyl-L-glutamate 5-semialdehyde. N-Acetyl-L-glutamate 5-semialdehyde + Orthophosphate + NADP+ <=> N-Acetyl-L-glutamate 5-phosphate + NADPH + H+ (R03443, EC 1.2.1.38). Catalysed by N-acetyl-gamma-glutamyl-phosphate reductase: HUG15_16360.
4. N-Acetyl-L-glutamate 5-semialdehyde <=> N-Acetylornithine. N-Acetylornithine + 2-Oxoglutarate <=> N-Acetyl-L-glutamate 5-semialdehyde + L-Glutamate (R02283, EC 2.6.1.11). Catalysed by acetylornithine/N-succinyldiaminopimelate aminotransferase: HUG15_16345.
5. N-Acetylornithine <=> L-Ornithine. N-Acetylornithine + H2O <=> Acetate + L-Ornithine (R00669, EC 3.5.1.16). Catalysed by acetylornithine deacetylase: HUG15_09440, HUG15_19360. Alternatively: N-Acetylornithine + L-Glutamate <=> L-Ornithine + N-Acetyl-L-glutamate (R02282, EC 2.3.1.35). Catalysed by glutamate N-acetyltransferase / amino-acid N-acetyltransferase: argJ.

[Glyoxylate cycle (module M00012, complete in this genome)]
1. Acetyl-CoA + Oxaloacetate <=> Citrate. Reaction R00351 (mmgD, citZ), as in step 1 of module M00009.
2. Citrate <=> cis-Aconitate. Reaction R01325 (HUG15_02895, acnA), as in step 2 of module M00009.
3. cis-Aconitate <=> Isocitrate. Reaction R01900 (HUG15_02895, acnA), as in step 2 of module M00009.
4. Isocitrate <=> Glyoxylate. Isocitrate <=> Succinate + Glyoxylate (R00479, EC 4.1.3.1). Catalysed by isocitrate/methylisocitrate lyase: aceA.
5. Acetyl-CoA + Glyoxylate <=> (S)-Malate. (S)-Malate + CoA <=> Acetyl-CoA + H2O + Glyoxylate (R00472, EC 2.3.3.9). Catalysed by malate synthase: HUG15_17420.
6. (S)-Malate <=> Oxaloacetate. Reaction R00342 (mdh), as in step 10 of module M00009.

[Pyrimidine deoxyribonucleotide biosynthesis, UDP => dTTP (module M00938, complete in this genome)]
1. UDP <=> dUDP. Reaction R02018 (HUG15_22235, HUG15_02565, HUG15_04465, HUG15_22245), as in step 7 of module M00053.
2. dUDP <=> dUTP. Reaction R02331 (ndk), as in step 8 of module M00053.
3. dUTP <=> dUMP. dUTP + H2O <=> dUMP + Diphosphate (R02100, EC 3.6.1.23). Catalysed by dUTP diphosphatase: HUG15_08395.
4. dUMP <=> dTMP. dUMP + 5,10-Methylenetetrahydrofolate <=> Dihydrofolate + dTMP (R02101, EC 2.1.1.45). Catalysed by thymidylate synthase: HUG15_19345.
5. dTMP <=> dTDP. ATP + dTMP <=> ADP + dTDP (R02094, EC 2.7.4.9). Catalysed by dTMP kinase: HUG15_00510.
6. dTDP <=> dTTP. ATP + dTDP <=> ADP + dTTP (R02093, EC 2.7.4.6). Catalysed by nucleoside-diphosphate kinase: ndk.

[Guanine ribonucleotide biosynthesis, IMP => GDP,GTP (module M00050, complete in this genome)]
1. IMP <=> Xanthosine 5'-phosphate. IMP + NAD+ + H2O <=> Xanthosine 5'-phosphate + NADH + H+ (R01130, EC 1.1.1.205). Catalysed by IMP dehydrogenase: guaB (HUG15_00050).
2. Xanthosine 5'-phosphate <=> GMP. ATP + Xanthosine 5'-phosphate + Ammonia <=> AMP + Diphosphate + GMP (R01230, EC 6.3.5.2). Catalysed by GMP synthase (glutamine-hydrolysing): guaA (HUG15_06585). Alternatively: ATP + Xanthosine 5'-phosphate + L-Glutamine + H2O <=> AMP + Diphosphate + GMP + L-Glutamate (R01231, EC 6.3.5.2). Catalysed by GMP synthase (glutamine-hydrolysing): guaA.
3. GMP <=> GDP. ATP + GMP <=> ADP + GDP (R00332, EC 2.7.4.8). Catalysed by guanylate kinase: gmk (HUG15_14700).
4. GDP <=> GTP. ATP + GDP <=> ADP + GTP (R00330, EC 2.7.4.6). Catalysed by nucleoside-diphosphate kinase: ndk.

[Pyrimidine ribonucleotide biosynthesis, UMP => UDP/UTP,CDP/CTP (module M00052, complete in this genome)]
1. UMP <=> UDP. ATP + UMP <=> ADP + UDP (R00158, EC 2.7.4.22). Catalysed by uridylate kinase: HUG15_12835.
2. UDP <=> UTP. ATP + UDP <=> ADP + UTP (R00156, EC 2.7.4.6). Catalysed by nucleoside-diphosphate kinase: ndk.
3. UTP <=> CTP. ATP + UTP + Ammonia <=> ADP + Orthophosphate + CTP (R00571, EC 6.3.4.2). Catalysed by CTP synthase: HUG15_22095. Alternatively: ATP + UTP + L-Glutamine + H2O <=> ADP + Orthophosphate + CTP + L-Glutamate (R00573, EC 6.3.4.2). Catalysed by CTP synthase: HUG15_22095.
4. CTP <=> CDP. ATP + CDP <=> ADP + CTP (R00570, EC 2.7.4.6). Catalysed by nucleoside-diphosphate kinase: ndk.

[Ectoine biosynthesis, aspartate => ectoine (module M00033, complete in this genome)]
1. L-Aspartate <=> 4-Phospho-L-aspartate. Reaction R00480 (dapG, HUG15_15070), as in step 1 of module M00525.
2. 4-Phospho-L-aspartate <=> L-Aspartate 4-semialdehyde. Reaction R02291 (HUG15_12715), as in step 2 of module M00525.
3. L-Aspartate 4-semialdehyde <=> L-2,4-Diaminobutanoate. L-Glutamate + L-Aspartate 4-semialdehyde <=> 2-Oxoglutarate + L-2,4-Diaminobutanoate (R06977, EC 2.6.1.76). Catalysed by diaminobutyrate-2-oxoglutarate transaminase: ectB (HUG15_08140).
4. L-2,4-Diaminobutanoate <=> N(gamma)-Acetyldiaminobutyrate. L-2,4-Diaminobutanoate + Acetyl-CoA <=> N(gamma)-Acetyldiaminobutyrate + CoA (R06978, EC 2.3.1.178). Catalysed by L-2,4-diaminobutyric acid acetyltransferase: ectA (HUG15_08145).
5. N(gamma)-Acetyldiaminobutyrate <=> Ectoine. N(gamma)-Acetyldiaminobutyrate <=> H2O + Ectoine (R06979, EC 4.2.1.108). Catalysed by L-ectoine synthase: HUG15_08135.

[Pantothenate biosynthesis, valine/L-aspartate => pantothenate (module M00119, complete in this genome)]
1. L-Valine <=> 3-Methyl-2-oxobutanoic acid. Reaction R01214 (ilvE, HUG15_20150), as in step 5 of module M00019.
2. 3-Methyl-2-oxobutanoic acid <=> 2-Dehydropantoate. 5,10-Methylenetetrahydrofolate + 3-Methyl-2-oxobutanoic acid + H2O <=> Tetrahydrofolate + 2-Dehydropantoate (R01226, EC 2.1.2.11). Catalysed by 3-methyl-2-oxobutanoate hydroxymethyltransferase: panB (HUG15_18265).
3. 2-Dehydropantoate <=> (R)-Pantoate. (R)-Pantoate + NADP+ <=> 2-Dehydropantoate + NADPH + H+ (R02472, EC 1.1.1.169). Catalysed by 2-dehydropantoate 2-reductase: HUG15_01755, HUG15_11895.
4. New starting compound: L-Aspartate <=> beta-Alanine. L-Aspartate <=> beta-Alanine + CO2 (R00489, EC 4.1.1.11). Catalysed by aspartate 1-decarboxylase: panD (HUG15_18270).
5. (R)-Pantoate + beta-Alanine <=> Pantothenate. ATP + (R)-Pantoate + beta-Alanine <=> AMP + Diphosphate + Pantothenate (R02473, EC 6.3.2.1). Catalysed by pantoate--beta-alanine ligase: HUG15_11055.

[Pentose phosphate pathway, non-oxidative phase, fructose-6P => ribose-5P (module M00007, complete in this genome)]
1. D-Fructose 6-phosphate + D-Glyceraldehyde 3-phosphate <=> D-Erythrose 4-phosphate + D-Xylulose 5-phosphate (R01067, EC 2.2.1.1). Catalysed by transketolase: tkt (HUG15_12125), HUG15_13755, HUG15_13760.
2. D-Erythrose 4-phosphate + D-Fructose 6-phosphate <=> Sedoheptulose 7-phosphate + D-Glyceraldehyde 3-phosphate. Sedoheptulose 7-phosphate + D-Glyceraldehyde 3-phosphate <=> D-Erythrose 4-phosphate + D-Fructose 6-phosphate (R08575, EC 2.2.1.2). Catalysed by transaldolase: fsa (HUG15_22080).
3. Sedoheptulose 7-phosphate + D-Glyceraldehyde 3-phosphate <=> D-Ribose 5-phosphate + D-Xylulose 5-phosphate (R01641, EC 2.2.1.1). Catalysed by transketolase: tkt, HUG15_13755, HUG15_13760.
4. D-Xylulose 5-phosphate <=> D-Ribulose 5-phosphate. D-Ribulose 5-phosphate <=> D-Xylulose 5-phosphate (R01529, EC 5.1.3.1). Catalysed by ribulose-phosphate 3-epimerase: HUG15_14405.
5. D-Ribulose 5-phosphate <=> D-Ribose 5-phosphate. D-Ribose 5-phosphate <=> D-Ribulose 5-phosphate (R01056, EC 5.3.1.6). Catalysed by ribose 5-phosphate isomerase B: rpiB (HUG15_22010).

[Coenzyme A biosynthesis, pantothenate => CoA (module M00120, complete in this genome)]
1. Pantothenate <=> D-4'-Phosphopantothenate. ATP + Pantothenate <=> ADP + D-4'-Phosphopantothenate (R03018, EC 2.7.1.33). Catalysed by type III pantothenate kinase: HUG15_00800.
2. D-4'-Phosphopantothenate <=> (R)-4'-Phosphopantothenoyl-L-cysteine. CTP + D-4'-Phosphopantothenate + L-Cysteine <=> CMP + Diphosphate + (R)-4'-Phosphopantothenoyl-L-cysteine (R04231, EC 6.3.2.5). Catalysed by phosphopantothenoylcysteine decarboxylase / phosphopantothenate---cysteine ligase: coaBC (HUG15_14445).
